1717.498 (emmamglass/PATHGENN): Glutathione metabolism
Organism: Corynebacterium diphtheriae
9 reactions and 8 genes.
The model file names no subsystems; reactions are grouped by the subsystem or pathway that their identifiers have in BiGG, VMH, KEGG or MetaCyc, so a group may be only a fragment of its pathway.
The model names genes by KEGG entries, such as cde:CDHC02_1827. These are probably homologs, not this organism's own genes.

1. GLUTATHIONE PEROXIDASE 6 (rxn33349_c), EC 1.11.1.9
   H2O2 + 2 GSH -> 2 H2O + Oxidized glutathione  (cytosol)
   Genes: cde:CDHC02_1827

2. Isocitrate Dehydrogenase (Nadp+) (rxn33806_c), EC 1.1.1.42
   NADP + Isocitrate -> NADPH + CO2 + 2-Oxoglutarate  (cytosol)
   Genes: cdv:CDVA01_0519

3. S-adenosylmethioninamine:cadaverine 3-aminopropyltransferase (rxn12049_c), EC 2.5.1.16
   Cadaverine + S-Adenosylmethioninamine <-> Aminopropylcadaverine + H+ + 5-Methylthioadenosine  (cytosol)
   Genes: nzo:SAMEA4504057_1728

4. (5-Glutamyl)-peptide:amino-acid 5-glutamyltransferase (rxn11997_c), EC 2.3.2.2
   R-S-Glutathione + H2O <-> R-S-Cysteinylglycine + L-Glutamate  (cytosol)
   Genes: hpaz:K756_11830

5. Gamma-Glutamylcysteine Synthetase (rxn27893_c), EC 6.3.2.2
   L-Cysteine + ATP + L-Glutamate -> gamma-Glutamylcysteine + ADP + Phosphate + H+  (cytosol)
   Genes: req:REQ_04660

6. Glutathione Gamma-Glutamylaminopeptidase (rxn33431_c), EC 2.3.2.2, 3.4.19.13
   H2O + GSH <-> L-Glutamate + Cys-Gly  (cytosol)
   Genes: hpaz:K756_11830

7. L-cysteinylglycine dipeptidase (rxn32991_c), EC 3.4.11.1, 3.4.11.2, 3.4.11.23
   Cys-Gly + H2O <-> Glycine + L-Cysteine  (cytosol)
   Genes: spib:G8759_11630 or cds:CDC7B_1634 or cds:CDC7B_1780

8. Cytosol Aminopeptidase (rxn31689_c), EC 3.4.11.1, 3.4.11.2, 3.4.11.23
   R-S-Cysteinylglycine + H2O <-> R-S-Alanine + Glycine  (cytosol)
   Genes: spib:G8759_11630 or cds:CDC7B_1634 or cds:CDC7B_1780

9. Glutathione:L-Amino-Acid 5-Glutamyltransferase (rxn05952_c), EC 2.3.2.2
   L-Amino acid + GSH <-> (5-L-Glutamyl)-L-amino acid + Cys-Gly  (cytosol)
   Genes: hpaz:K756_11830